MegaModel for ASV00588;seqs=31897;samples=216 from 1 members (ModelSEED/MicrobiomeNotebooks): Terpenoid backbone biosynthesis
Organism: an organism or community that the file does not name
6 reactions and 4 genes.
The model file names no subsystems; reactions are grouped by the subsystem or pathway that their identifiers have in BiGG, VMH, KEGG or MetaCyc, so a group may be only a fragment of its pathway.

reaction | equation | compartment | EC | gene rule | PMID
4-hydroxy-3-methylbut-2-enyl diphosphate reductase (NADP), reversible | 1-hydroxy-2-methyl-2-(E)-butenyl 4-diphosphate + proton + Nicotinamide adenine dinucleotide phosphate - reduced <=> Dimethylallyl diphosphate + Water + Nicotinamide adenine dinucleotide phosphate | cytosol | 1.17.1.2 | g.1364.peg.984 | -
1-deoxy-D-xylulose reductoisomerase, reversible | 1-deoxy-D-xylulose 5-phosphate + proton + Nicotinamide adenine dinucleotide phosphate - reduced <=> 2-C-methyl-D-erythritol 4-phosphate + Nicotinamide adenine dinucleotide phosphate | cytosol | 1.1.1.267 | g.1364.peg.721 | -
isopentenyl-diphosphateNAD(P)+ oxidoreductase | 1-hydroxy-2-methyl-2-(E)-butenyl 4-diphosphate + proton + Nicotinamide adenine dinucleotide phosphate - reduced => Water + Isopentenyl diphosphate + Nicotinamide adenine dinucleotide phosphate | cytosol | 1.17.1.2 | g.1364.peg.984 | -
geranylgeranyltranstransferase | 2-trans,6-trans,10-trans-geranylgeranyl diphosphate(3-) + Isopentenyl diphosphate => all-trans-Pentaprenyl diphosphate + Diphosphate | cytosol | 2.5.1.81 | g.1364.peg.763 or g.1364.peg.402 | -
trans-pentaprenyltranstransferase | Isopentenyl diphosphate + all-trans-Pentaprenyl diphosphate => all-trans-Hexaprenyl diphosphate + Diphosphate | cytosol | 2.5.1.90 | g.1364.peg.763 or g.1364.peg.402 | -
all-trans-Heptaprenyltransferase | all-trans-Heptaprenyl diphosphate + Isopentenyl diphosphate => all-trans-Octaprenyl diphosphate + Diphosphate | cytosol | 2.5.1.90 | g.1364.peg.763 | -